blankName (saracardoso/Metabolic_Models): Fatty acid oxidation (part 3 of 3)
Organism: Homo sapiens
455 reactions and 65 genes.

- H+ + NADPH + trans,cis,cis,cis,cis-2,12,15,18,21-tetracosapentaenoyl-CoA => 12,15,18,21-tetracosatetraenoyl-CoA + NADP+ in the endoplasmic reticulum. RE3173R, encoded by ELOVL1. PMID 10970790. Closed in the default model.
- (5Z,8Z,11Z,14Z,17Z)-eicosapentaenoyl-CoA + H+ + malonyl-CoA => CO2 + CoA + 3-oxo-docosa-7,10,13,16,19-all-cis-pentaenoyl-CoA in the endoplasmic reticulum. RE3120R (EC 1.2.1.48), encoded by ELOVL5 or ELOVL1 or ELOVL6 or ELOVL2. PMID 10970790. Closed in the default model.
- H+ + NADPH + 3-oxo-docosa-7,10,13,16,19-all-cis-pentaenoyl-CoA => NADP+ + 3(S)-hydroxy-docosa-7,10,13,16,19-all-cis-pentaenoyl-CoA in the endoplasmic reticulum. RE3121R (EC 6.2.1.24), encoded by ELOVL1. PMID 10970790. Closed in the default model.
- 3(S)-hydroxy-docosa-7,10,13,16,19-all-cis-pentaenoyl-CoA => H2O + 2-trans-7,10,13,16,19-all-cis-docosahexaenoyl-CoA in the endoplasmic reticulum. RE3122R (EC 1.2.1.48), encoded by ELOVL1. PMID 10970790. Closed in the default model.
- H+ + NADPH + 2-trans-7,10,13,16,19-all-cis-docosahexaenoyl-CoA => (7Z,10Z,13Z,16Z,19Z)-docosapentaenoyl-CoA + NADP+ in the endoplasmic reticulum. RE3119R (EC 1.14.11.18), encoded by ELOVL1. PMID 10970790. Closed in the default model.
- (4Z,7Z,10Z,13Z,16Z,19Z)-docosahexaenoyl-CoA + 3 H+ + NADPH => (7Z,10Z,13Z,16Z)-docosatetraenoyl-CoA + NADP+ in the cytosol. RE3147C, no gene assigned. PMID 10970790. Closed in the default model.
- (7Z,10Z,13Z,16Z)-docosatetraenoyl-CoA + malonyl-CoA => 3-oxo-tetracosa-9,12,15,18,21-all-cis-pentaenoyl-CoA + CO2 + CoA + H+ in the cytosol. RE3148C, encoded by ELOVL5 or ELOVL4 or ELOVL6 or ELOVL2. PMID 10970790. Closed in the default model.
- (4Z,7Z,10Z,13Z,16Z,19Z)-docosahexaenoyl-CoA + 3 H+ + NADPH <=> (7Z,10Z,13Z,16Z)-docosatetraenoyl-CoA + NADP+ in the endoplasmic reticulum. RE3147R, encoded by ELOVL1. PMID 10970790.
- H+ + linoleoyl-CoA + malonyl-CoA => CO2 + CoA + 3-oxoeicosa-cis,cis-11,14-dienoyl-CoA in the endoplasmic reticulum. RE3161R, encoded by ELOVL5 or ELOVL1 or ELOVL6 or ELOVL2. PMID 10970790. Closed in the default model.
- H+ + NADPH + 3-oxoeicosa-cis,cis-11,14-dienoyl-CoA => NADP+ + (3S)-hydroxy-eicosa-cis,cis-11,14-dienoyl-CoA in the endoplasmic reticulum. RE3162R, encoded by ELOVL1. PMID 10970790. Closed in the default model.
- (3S)-hydroxy-eicosa-cis,cis-11,14-dienoyl-CoA => H2O + trans,cis,cis-2,11,14-eicosatrienoyl-CoA in the endoplasmic reticulum. RE3163R, encoded by ELOVL1. PMID 10970790. Closed in the default model.
- H+ + NADPH + trans,cis,cis-2,11,14-eicosatrienoyl-CoA => (11Z,14Z)-eicosadienoyl-CoA + NADP+ in the endoplasmic reticulum. RE3164R, encoded by ELOVL1. PMID 10970790. Closed in the default model.
- dihomo-gamma-linolenoyl-CoA + H+ + malonyl-CoA => CO2 + CoA + 3-oxo-docosa-cis,cis,cis-10,13,16-trienoyl-CoA in the endoplasmic reticulum. RE3165R, encoded by ELOVL5 or ELOVL1 or ELOVL6 or ELOVL2. PMID 10970790. Closed in the default model.
- H+ + NADPH + 3-oxo-docosa-cis,cis,cis-10,13,16-trienoyl-CoA => NADP+ + 3(S)-hydroxy-10,13,16-all-cis-docosatrienoyl-CoA in the endoplasmic reticulum. RE3166R (EC 6.2.1.3), encoded by ELOVL1. PMID 10970790. Closed in the default model.
- 3(S)-hydroxy-10,13,16-all-cis-docosatrienoyl-CoA => H2O + trans,cis,cis,cis-2,10,13,16-docosatetraenoyl-CoA in the endoplasmic reticulum. RE3167R (EC 1.3.1.70), encoded by ELOVL1. PMID 10970790. Closed in the default model.
- H+ + NADPH + trans,cis,cis,cis-2,10,13,16-docosatetraenoyl-CoA => 10,13,16-docosatrienoyl-CoA + NADP+ in the endoplasmic reticulum. RE3168R (EC 2.3.1.16), encoded by ELOVL1. PMID 10970790. Closed in the default model.
- tiglyl-CoA [mitochondria] <=> tiglyl-CoA [cytosol]. Transport of 2-Methylcrotonoyl Coenzyme A into Cytosol, encoded by DBI. PMID 20511713, 11859412, 16908521, 8001684.
- (R)-3-hydroxybutanoyl-CoA [mitochondria] <=> (R)-3-hydroxybutanoyl-CoA [cytosol]. Transport of (R)-3-Hydroxybutanoyl Coenzyme A into Cytosol, encoded by DBI. PMID 20511713, 11859412, 16908521, 8001684.
- Decenoyl Carnitine [cytosol] => Decenoyl Carnitine [extracellular]. Transport of Decenoyl Carnitine into Extra Cellular Space, no gene assigned. PMID 19720082. Closed in the default model.
- O-butanoylcarnitine [cytosol] => O-butanoylcarnitine [extracellular]. Transport of Butyryl Carnitine into the Extra Cellular Space (EC 1.1.1.62), no gene assigned. PMID 19720082. Closed in the default model.
- Octenoyl Carnitine [cytosol] => Octenoyl Carnitine [extracellular]. Transport of Octenoyl Carnitine into the Extra Cellular Space, no gene assigned. PMID 12828998. Closed in the default model.
- L-octanoylcarnitine [cytosol] => L-octanoylcarnitine [extracellular]. Transport of Octanoyl Carnitine into the Extra Cellular Space, no gene assigned. PMID 19720082. Closed in the default model.
- decanoic acid [cytosol] <=> decanoic acid [endoplasmic reticulum]. Transport of Decanoate (N-C10:0) into the E.R. by Diffusion, no gene assigned. PMID 20086080, 16829065, 19801636, 10446294.
- H+ + NADPH + O2 + decanoic acid => H2O + NADP+ + W-Hydroxydecanoicacid in the endoplasmic reticulum. Fatty Acid Omega Oxidation (Mc10->W-Ohmc10), Endoplasmatic Reticulum, encoded by CYP4F2 and CYP4F3.
- W-Hydroxydecanoicacid [endoplasmic reticulum] <=> W-Hydroxydecanoicacid [cytosol]. Transport of W-Hydroxydecanoic Acid by Diffusion, no gene assigned. PMID 10331655, 11478366.
- H2O + 2 NAD+ + W-Hydroxydecanoicacid => 3 H+ + 2 NADH + Sebacicacid in the cytosol. Fatty Acid Omega Oxidation (W-Ohmc10->Dc10), encoded by ALDH3A2 and ADH5.
- ATP + CoA + Sebacicacid => AMP + PPi + Sebacoyl Coenzyme A in the cytosol. Activation of Sebacic Acidd, no gene assigned. PMID 16103133. Closed in the default model.
- Dodecenoyl Carnitine [cytosol] => Dodecenoyl Carnitine [extracellular]. Transport of Dodecenoyl Carnitine into Extra Cellular Space, no gene assigned. PMID 20026021. Closed in the default model.
- Decadienoyl Carnitine [cytosol] => Decadienoyl Carnitine [extracellular]. Transport of Decadienoyl Carnitine into the Extra Cellular Space, no gene assigned. PMID 21215187. Closed in the default model.
- ATP [cytosol] + cis-erucic acid [extracellular] + CoA [cytosol] => AMP [cytosol] + PPi [cytosol] + 13-Docosenoyl Coenzyme A [cytosol]. Absorption Or Uptake of 13-Docosenoic Acid into Cells, encoded by SLC27A5 or SLC27A6 or SLC27A1 or SLC27A2 or SLC27A3 or SLC27A4. PMID 16868315, 17901542, 16357361, 17495600.
- behenic acid [cytosol] <=> behenic acid [endoplasmic reticulum]. Transport of Docosanoic Acid by Diffusion, no gene assigned. PMID 10331655, 11478365.
- behenic acid + 2 H+ + 3 NADPH + 3 O2 => 4 H2O + 3 NADP+ + Docosanedioicacid in the endoplasmic reticulum. Fatty Acid Omega Oxidation by Hydroxylases (C22->C22Dc), Endoplasmatic Reticulum, encoded by CYP4F2 and CYP4F3. PMID 15716582, 19783438. Closed in the default model.
- Docosanedioicacid [endoplasmic reticulum] => Docosanedioicacid [cytosol]. Transport of Docosanedioic Acid by Diffusion, no gene assigned. PMID 10331655, 11478366. Closed in the default model.
- Docosanedioicacid [cytosol] <=> Docosanedioicacid [extracellular]. Excretion of Docosanedioic Acid, no gene assigned. PMID 15716582.
- behenic acid + NADPH + O2 => H2O + NADP+ + W-Hydroxydocosanoicacid in the endoplasmic reticulum. Fatty Acid Omega Oxidation (C22->W-Ohc22), Endoplasmatic Reticulum, encoded by CYP4F2 and CYP4F3. PMID 15716582, 19783438.
- W-Hydroxydocosanoicacid [endoplasmic reticulum] <=> W-Hydroxydocosanoicacid [cytosol]. Transport of W-Hydroxydocosanoic Acid by Diffusion, no gene assigned. PMID 10331655, 11478366.
- H2O + 2 NAD+ + W-Hydroxydocosanoicacid => 2 H+ + 2 NADH + Docosanedioicacid in the cytosol. Fatty Acid Omega Oxidation (W-Ohc22->C22Dc), encoded by ALDH3A2 and ADH5. PMID 15716582.
- (2E)-decenoyl-CoA + CoA + H2O + NAD+ => acetyl-CoA + H+ + NADH + octanoyl-CoA in the peroxisome. Fatty Acid Beta Oxidation (C10:1->C8:0), Peroxisomal, encoded by ACAA1 and EHHADH and HSD17B4. PMID 20558530.
- (2E)-dodecenoyl-CoA + CoA + H2O + NAD+ => acetyl-CoA + decanoyl-CoA + H+ + NADH in the peroxisome. Fatty Acid Beta Xoidation (C12:1->C10), Peroxisomal, encoded by ACAA1 and EHHADH and HSD17B4. PMID 10709653, 11296696, 11330072, 16766224.
- 2-hydroxyphytanoyl-CoA + H2O + NADP+ => formyl-CoA + 2 H+ + NADPH + pristanic acid in the peroxisome. Fatty Acid Alpha Oxidation (2-Hydroxyphytanoyl Coenzyme A) (NADP), Peroxisomal, encoded by ALDH3A2 and HACL1. PMID 11356164, 8144536.
- 2-hydroxyphytanoyl-CoA + H2O + NAD+ => formyl-CoA + 2 H+ + NADH + pristanic acid in the peroxisome. Fatty Acid Alpha Oxidation (2-Hydroxyphytanoyl Coenzyme A) (NAD), Peroxisomal, encoded by ALDH3A2 and HACL1. PMID 11591435.
- H+ + NADPH + O2 + palmitate => H2O + NADP+ + 16-hydroxyhexadecanoic acid in the endoplasmic reticulum. Fatty Acid Omega Oxidation (C16->W-Ohc16), Endoplasmatic Reticulum, encoded by CYP4F2 and CYP4F3. PMID 4703570, 9827430, 15060085. Closed in the default model.
- 16-hydroxyhexadecanoic acid [endoplasmic reticulum] => 16-hydroxyhexadecanoic acid [cytosol]. Transport of W-Hydroxypalmitic Acid by Diffusion, no gene assigned. PMID 10331655, 11478366. Closed in the default model.
- 16-hydroxyhexadecanoic acid + H2O + 2 NAD+ => 3 H+ + 2 NADH + Hexadecanediocacid in the cytosol. Fatty Acid Omega Oxidation (W-Ohc16->C16Dc), encoded by ALDH3A2 and ADH5. PMID 15060085, 4062873.
- Hexadecanediocacid [cytosol] => Hexadecanediocacid [endoplasmic reticulum]. Transport of Hexadecanedioc Acid by Diffusion, no gene assigned. PMID 10331655, 11478366. Closed in the default model.
- ATP + CoA + Hexadecanediocacid => AMP + PPi + Hexadecanedioyl Coenzyme A in the endoplasmic reticulum. Fatty Acid Activation (C16Dc), Endoplasmatic Reticulum, encoded by ACSL5. PMID 15060085, 4062873. Closed in the default model.
- Hexadecanedioyl Coenzyme A [endoplasmic reticulum] <=> Hexadecanedioyl Coenzyme A [cytosol]. Transport of Hexadecanedioyl Coa, encoded by DBI. PMID 20511713, 11859412, 16908521, 8001684.
- Hexadecanedioyl Coenzyme A [endoplasmic reticulum] => Hexadecanedioyl Coenzyme A [peroxisome]. Transport of Hexadecanedioyl Coa, encoded by DBI. PMID 20511713, 11859412, 16908521, 8001684.
- CoA + H2O + NAD+ + O2 + Hexadecanedioyl Coenzyme A => acetyl-CoA + H+ + H2O2 + NADH + Tetradecanedioyl Coenzyme A in the peroxisome. Fatty Acid Beta Oxidation (C16Dc->C14Dc), Peroxisomal, encoded by ACAA1 and EHHADH and HSD17B4 and ACOX1. PMID 15060085, 9827430.
- CoA + H2O + NAD+ + O2 + Tetradecanedioyl Coenzyme A => acetyl-CoA + H+ + H2O2 + NADH + Dodecanedioyl Coenzyme A in the peroxisome. Fatty Acid Beta Oxidation (C14Dc->C12Dc), Peroxisomal, encoded by ACAA1 and EHHADH and HSD17B4 and ACOX1. PMID 15060085, 9827430, 12651823.
- H2O + Dodecanedioyl Coenzyme A => CoA + H+ + Dodecanedioic Acid in the peroxisome. Thioesterification of Dodecanedioyl Coenzyme A for Release into Cytosol, encoded by ACOT8. PMID 15007068, 18538142, 16141203.
- Dodecanedioic Acid [peroxisome] <=> Dodecanedioic Acid [cytosol]. Transport of Dodecanedioic Acid by Diffusion, no gene assigned. PMID 20086080, 16829065, 19801636, 10446294.
- ATP + CoA + Dodecanedioic Acid => AMP + PPi + Dodecanedioyl Coenzyme A in the cytosol. Activation of Dodecanedioic Acid, no gene assigned. PMID 16103133. Closed in the default model.
- CoA + H2O + NAD+ + O2 + Dodecanedioyl Coenzyme A => acetyl-CoA + H+ + H2O2 + NADH + Sebacoyl Coenzyme A in the peroxisome. Fatty Acid Beta Oxidation (C12Dc->C10Dc), Peroxisomal, encoded by ACAA1 and EHHADH and HSD17B4 and ACOX1. PMID 15060085, 9827430, 20543534.
- CoA + H2O + NAD+ + O2 + Sebacoyl Coenzyme A => acetyl-CoA + H+ + H2O2 + NADH + Suberyl Coenzyme A in the peroxisome. Fatty Acid Beta Oxidation (C10Dc->C8Dc), encoded by ACAA1 and EHHADH and HSD17B4 and ACOX1. PMID 15060085, 9827430.
- CoA + H2O + NAD+ + O2 + Suberyl Coenzyme A => acetyl-CoA + H+ + H2O2 + NADH + Adipoyl Coenzyme A in the peroxisome. Fatty Acid Beta Oxidation (C8Dc->C6Dc), Peroxisomal, encoded by ACAA1 and EHHADH and HSD17B4 and ACOX1. PMID 15060085, 9827430.
- L-carnitine + Adipoyl Coenzyme A <=> CoA + Adipoyl Carnitine in the peroxisome. Production of Adipoyl Carnitine, encoded by CROT. PMID 15060085, 18264800, 20560540.
- H2O + Adipoyl Coenzyme A => CoA + H+ + Adipic Acid in the peroxisome. Thioesterification of Adipoyl Coenzyme A for Release into Cytosol, encoded by ACOT8. PMID 15007068, 18538142, 16141203.
- Adipic Acid [peroxisome] <=> Adipic Acid [cytosol]. Transport into Cytosol (Diffusion), no gene assigned. PMID 20086080, 16829065, 19801636, 10446294.
- ATP + CoA + Adipic Acid => AMP + PPi + Adipoyl Coenzyme A in the cytosol. Activation of Adipic Acid for Formation of Adipoyl Carnitine, no gene assigned. PMID 16103133. Closed in the default model.
- CoA + H2O + NAD+ + O2 + Adipoyl Coenzyme A => acetyl-CoA + H+ + H2O2 + NADH + succinyl-CoA in the peroxisome. Fatty Acid Beta Oxidation (C6Dc->C4Dc), Peroxisomal, encoded by ACAA1 and EHHADH and HSD17B4 and ACOX1. PMID 15060085, 9827430.
- L-carnitine + succinyl-CoA <=> CoA + Succinyl Carnitine in the peroxisome. Production of Succinyl Carnitine, encoded by CROT. PMID 15060085, 18264800, 20560540.
- H2O + succinyl-CoA => CoA + H+ + succinate in the peroxisome. Thioesterification of Succinyl Coenzyme A for Release into Cytosol, encoded by ACOT8 or ACOT4. PMID 15007068, 18538142, 16141203. Closed in the default model.
- H2O + O2 + Adipoyl Coenzyme A => H2O2 + 3-Hydroxy-Adipoyl Coenzyme A in the peroxisome. Formation of 3-Hydroxy-Adipoyl Coa (EC 1.3.3.6, 4.2.1.17), encoded by (EHHADH and ACOX1) or (ECH1 and ACOX1). PMID 2739576.
- H2O + 3-Hydroxy-Adipoyl Coenzyme A => CoA + H+ + 3-Hydroxy-Adipate in the peroxisome. Formation of 3-Hydroxy-Adipate, no gene assigned. PMID 2739576.
- H2O + Suberyl Coenzyme A => CoA + H+ + Suberic Acid in the peroxisome. Thioesterification of Suberyl Coenzyme A for Release into Cytosol, encoded by ACOT8. PMID 15007068, 18538142, 16141203.
- Suberic Acid [peroxisome] <=> Suberic Acid [cytosol]. Transport of Suberic Acid into Cytosol (Diffusion), no gene assigned. PMID 20086080, 16829065, 19801636, 10446294.
- ATP + CoA + Suberic Acid => AMP + PPi + Suberyl Coenzyme A in the cytosol. Activation of Suberic Acid for Formation of Suberyl Carnitine, no gene assigned. PMID 16103133. Closed in the default model.
- L-carnitine + Suberyl Coenzyme A <=> CoA + Suberyl Carnitine in the peroxisome. Production of Suberyl Carnitine, encoded by CROT. PMID 15060085, 18264800, 20560540.
- H2O + O2 + Suberyl Coenzyme A => H2O2 + 3-Hydoxy-Suberyl Coenzyme A in the peroxisome. Formation of 3-Hydoxy-Suberyl Coa (EC 1.3.3.6, 4.2.1.17), encoded by (EHHADH and ACOX1) or (ECH1 and ACOX1).
- H2O + 3-Hydoxy-Suberyl Coenzyme A => CoA + H+ + 3-Hydoxy-Suberic Acid in the peroxisome. Formation of 3-Hydoxy-Suberic Acid, no gene assigned.
- L-carnitine + Sebacoyl Coenzyme A <=> CoA + Sebacoyl Carnitine in the peroxisome. Production of Sebacoyl Carnitine, encoded by CROT. PMID 15060085, 18264800, 20560540.
- H2O + Sebacoyl Coenzyme A => CoA + H+ + Sebacicacid in the peroxisome. Thioesterification of Sebacoylcoa for Release into Cytosol, encoded by ACOT8. PMID 15007068, 18538142, 16141203. Closed in the default model.
- Sebacicacid [peroxisome] => Sebacicacid [cytosol]. Transport of Sebacic Acid into Cytosol (Diffusion), no gene assigned. PMID 20086080, 16829065, 19801636, 10446294. Closed in the default model.
- H2O + O2 + Sebacoyl Coenzyme A => H2O2 + 3-Hydroxy-Sebacoyl Coenzyme A in the peroxisome. Formation of 3-Hydroxy-Sebacoyl Coa (EC 1.3.3.6, 4.2.1.17), encoded by (EHHADH and ACOX1) or (ECH1 and ACOX1). PMID 8295400, 14708889, 1444166.
- H2O + 3-Hydroxy-Sebacoyl Coenzyme A => CoA + H+ + 3-Hydroxy-Sebacic Acid in the peroxisome. Formation of 3-Hydroxy-Sebacic Acid, no gene assigned. PMID 8295400, 14708889, 1444166.
- L-carnitine + Dodecanedioyl Coenzyme A <=> CoA + Dodecanedioyl Carnitine in the peroxisome. Production of Dodecanedioyl Carnitine, encoded by CROT. PMID 15060085, 18264800, 20560540.
- CoA + FAD + H2O + heptadecanoyl-CoA + NAD+ => acetyl-CoA + FADH2 + H+ + NADH + pentadecanoyl-CoA in the mitochondria. Fatty Acid Beta Oxidation (C17->C15), Mitochondrial, encoded by ACADVL and HADHA and HADHB. PMID 18391478.
- 6 CoA + 6 FAD + 6 H2O + 6 NAD+ + pentadecanoyl-CoA => 6 acetyl-CoA + 6 FADH2 + 6 H+ + 6 NADH + propanoyl-CoA in the mitochondria. Beta Oxidation of Long Chain Fatty Acid (Odd Chain) (EC 1.3.99.3), encoded by ACADM or ACADS. PMID 2565344. Closed in the default model.
- CoA + FAD + H2O + NAD+ + pentadecanoyl-CoA => acetyl-CoA + FADH2 + H+ + NADH + Tridecanoyl Coenzyme A in the mitochondria. Fatty Acid Beta Oxidation (C15->C13), Mitochondrial, encoded by ACADVL and HADHA and HADHB. PMID 18391478.
- CoA + FAD + H2O + NAD+ + Tridecanoyl Coenzyme A => acetyl-CoA + FADH2 + H+ + NADH + Undecanoyl Coenzyme A in the mitochondria. Fatty Acid Beta Oxidation (C13->C11), Mitochondrial, encoded by ACADVL and HADHA and HADHB. PMID 18391478.
- CoA + FAD + H2O + NAD+ + Undecanoyl Coenzyme A => acetyl-CoA + FADH2 + H+ + NADH + Nonanoyl Coenzyme A in the mitochondria. Fatty Acid Beta Oxidation (C11->C9), Mitochondrial, encoded by ACADM and ECHS1 and HADH and ACAA2. PMID 18391478.
- CoA + FAD + H2O + NAD+ + Nonanoyl Coenzyme A => acetyl-CoA + FADH2 + H+ + NADH + Heptanoyl Coenzyme A in the mitochondria. Fatty Acid Beta Oxidation (C9->C7), Mitochondrial, encoded by ACADM and ECHS1 and HADH and ACAA2. PMID 18391478.
- CoA + FAD + H2O + NAD+ + Heptanoyl Coenzyme A => acetyl-CoA + FADH2 + H+ + NADH + Pentanoyl Coenzyme A in the mitochondria. Fatty Acid Beta Oxidation (C7->C5), Mitochondrial, encoded by ACADM and ECHS1 and HADH and ACAA2. PMID 18391478.
- CoA + FAD + H2O + NAD+ + Pentanoyl Coenzyme A => acetyl-CoA + FADH2 + H+ + NADH + propanoyl-CoA in the mitochondria. Fatty Acid Beta Oxidation (C5->C3), Mitochondrial, encoded by ACADS and ECHS1 and HADH and ACAA2. PMID 10200137.
- CoA + FAD + H2O + linoleoyl-CoA + NAD+ => acetyl-CoA + FADH2 + H+ + NADH + 7,10-Hexadecadienoyl Coenzyme A in the mitochondria. Fatty Acid Beta Oxidation (C18:2->C16:2), Mitochondrial, encoded by ACADVL and HADHA and HADHB.
- CoA + FAD + H2O + NAD+ + 7,10-Hexadecadienoyl Coenzyme A => acetyl-CoA + FADH2 + H+ + NADH + 5,8-Tetradecadienoyl Coenzyme A in the mitochondria. Fatty Acid Beta Oxidation (C16:2->C14:2), Mitochondrial, encoded by ACADVL and HADHA and HADHB. PMID 20195903, 20490924, 17143551.
- FAD + H2O + linoleoyl-CoA => FADH2 + 3-Hydroxyoctadecadienoyl Coenzyme A in the mitochondria. Fatty Acid Beta Oxidation (C18:2->C18:2Oh), Mitochondrial, encoded by ACADVL and HADHA. PMID 9510849.
- 3-Hydroxyoctadecadienoyl Coenzyme A [mitochondria] <=> 3-Hydroxyoctadecadienoyl Coenzyme A [cytosol]. Transport of 3-Hydroxyoctadecadienoyl Coenzyme A from Mitochondria into Cytosol, encoded by DBI. PMID 20511713, 11859412, 16908521, 8001684.
- (4Z,7Z,10Z,13Z,16Z)-docosapentaenoyl-CoA + FAD => FADH2 + 2,4,7,10,13,16-Docosahexenoyl Coenzyme A in the mitochondria. Fatty Acid Beta Oxidation (C22:5->C22:6), Mitochondrial, encoded by ACADVL. PMID 17374501.
- H+ + NADPH + 2,4,7,10,13,16-Docosahexenoyl Coenzyme A => NADP+ + 3,7,10,13,16-Docosapentenoyl Coenzyme A in the mitochondria. Fatty Acid Beta Oxidation (C22:6->C22:5), Mitochondrial, encoded by DECR1. PMID 7818482.
- 3,7,10,13,16-Docosapentenoyl Coenzyme A => 2,7,10,13,16-Docosapentenoyl Coenzyme A in the mitochondria. Isomerization (C22:5), Mitochondrial, encoded by ECI1. PMID 15351645.
- CoA + H2O + NAD+ + 2,7,10,13,16-Docosapentenoyl Coenzyme A => acetyl-CoA + H+ + NADH + 5,8,11,14-Eicosatetraenoyl Coenzyme A in the mitochondria. Fatty Acid Beta Oxidation (C22:5->C20:4), Mitochondrial, encoded by HADHA and HADHB. PMID 20195903, 20490924, 17143551.
- CoA + FAD + H2O + NAD+ + 5,8,11,14-Eicosatetraenoyl Coenzyme A => acetyl-CoA + FADH2 + H+ + NADH + 3,6,9,12-Octadecatetraenoyl Coenzyme A in the mitochondria. Fatty Acid Beta Oxidation (C20:4->C18:4), Mitochondrial, encoded by ACADVL and HADHA and HADHB. PMID 20195903, 20490924, 17143551.
- 3,6,9,12-Octadecatetraenoyl Coenzyme A => 2,6,9,12-Octadecatetraenoyl Coenzyme A in the mitochondria. Isomerization of (C18:4), Mitochondrial, encoded by ECI1. PMID 15351645.
- CoA + H2O + NAD+ + 2,6,9,12-Octadecatetraenoyl Coenzyme A => acetyl-CoA + H+ + NADH + 4,7,10-Hexadecatrienoyl Coenzyme A in the mitochondria. Fatty Acid Beta Oxidation (C18:4->C16:3), Mitochondrial, encoded by HADHA and HADHB. PMID 20195903, 20490924, 17143551.
- (4Z,7Z,10Z,13Z,16Z,19Z)-docosahexaenoyl-CoA + FAD => FADH2 + 2,4,7,10,13,16,19-Docosaheptenoyl Coenzyme A in the mitochondria. Fatty Acid Beta Oxidation (C22:6->C22:7), Mitochondrial, encoded by ACADVL. PMID 17374501.
- H+ + NADPH + 2,4,7,10,13,16,19-Docosaheptenoyl Coenzyme A => NADP+ + 3,7,10,13,16,19-Docosahexenoyl Coenzyme A in the mitochondria. Fatty Acid Beta Oxidation (C22:7->C22:6), Mitochondrial, encoded by DECR1. PMID 7818482.
- 3,7,10,13,16,19-Docosahexenoyl Coenzyme A => 2,7,10,13,16,19-Docosahexenoyl Coenzyme A in the mitochondria. Isomerization (C22:6), Mitochondrial, encoded by ECI1. PMID 15351645.
- CoA + H2O + NAD+ + 2,7,10,13,16,19-Docosahexenoyl Coenzyme A => acetyl-CoA + H+ + NADH + 5,8,11,14,17-Eicosapentenoyl Coenzyme A in the mitochondria. Fatty Acid Beta Oxidation (C22:6->C20:5), Mitochondrial, encoded by ACADVL and HADHA and HADHB. PMID 20195903, 20490924, 17143551.
- CoA + FAD + H2O + NAD+ + 5,8,11,14,17-Eicosapentenoyl Coenzyme A => acetyl-CoA + FADH2 + H+ + NADH + 3,6,9,12,15-Octadecapentenoyl Coenzyme A in the mitochondria. Fatty Acid Beta Oxidation (C20:5->C18:5), Mitochondrial, encoded by ACADVL and HADHA and HADHB. PMID 20195903, 20490924, 17143551.
- 3,6,9,12,15-Octadecapentenoyl Coenzyme A => 2,6,9,12,15-Octadecapentenoyl Coenzyme A in the mitochondria. Isomerization (C18:5), Mitochondrial, encoded by ECI1. PMID 15351645.
- CoA + H2O + NAD+ + 2,6,9,12,15-Octadecapentenoyl Coenzyme A => acetyl-CoA + H+ + NADH + 4,7,10,13-Hexadecatetraenoyl Coenzyme A in the mitochondria. Fatty Acid Beta Oxidation (C18:5->C16:4), Mitochondrial, encoded by ACADVL and HADHA and HADHB. PMID 20195903, 20490924, 17143551.
- H2O + 5,8,11,14,17-Eicosapentenoyl Coenzyme A => CoA + H+ + 5,8,11,14,17-Eicosapentenoic Acid in the mitochondria. Hydrolysis of 5, 8, 11, 14, 17-Eicosapentenoylcoa to 5, 8, 11, 14, 17-Eicosapentenoic Acid (EC 3.1.2.2), encoded by ACOT7 or ACOT8 or ACOT13 or ACOT2. PMID 11755680. Closed in the default model.
- (15Z)-tetracosenoyl-CoA + CoA + H2O + NAD+ + O2 => acetyl-CoA + H+ + H2O2 + NADH + 13-Docosenoyl Coenzyme A in the peroxisome. Fatty Acid Beta Oxidation (C24:1->C22:1), Peroxisomal, encoded by ACAA1 and EHHADH and HSD17B4 and ACOX1. PMID 20626744.
- CoA + H2O + NAD+ + O2 + 13-Docosenoyl Coenzyme A => acetyl-CoA + H+ + H2O2 + NADH + 11-Eicosenoyl Coenzyme A in the peroxisome. Fatty Acid Beta Oxidation (C22:1->C20:1), Peroxisomal, encoded by ACAA1 and EHHADH and HSD17B4 and ACOX1. PMID 20626744.
- CoA + H2O + NAD+ + O2 + 11-Eicosenoyl Coenzyme A => acetyl-CoA + H+ + H2O2 + NADH + 9-Octadecenoyl Coenzyme A in the peroxisome. Fatty Acid Beta Xoidation (C20:1->C18:1), Peroxisomal, encoded by ACAA1 and EHHADH and HSD17B4 and ACOX1. PMID 20626744, 3821403.
- CoA + H2O + NAD+ + O2 + 9-Octadecenoyl Coenzyme A => acetyl-CoA + H+ + H2O2 + NADH + 7-Hexadecenoyl Coenzyme A in the peroxisome. Fatty Acid Beta Xoidation (C18:1->C16:1), Peroxisomal, encoded by ACAA1 and EHHADH and HSD17B4 and ACOX1. PMID 10709653, 11296696, 11330072, 16766224, 3821403.
- CoA + H2O + NAD+ + O2 + 7-Hexadecenoyl Coenzyme A => acetyl-CoA + H+ + H2O2 + NADH + 5-Tetradecenoyl Coenzyme A in the peroxisome. Fatty Acid Beta Xoidation (C16:1->C14:1), Peroxisomal, encoded by ACAA1 and EHHADH and HSD17B4 and ACOX1. PMID 10709653, 11296696, 11330072, 16766224.
- CoA + H2O + NAD+ + O2 + 5-Tetradecenoyl Coenzyme A => (3Z)-dodecenoyl-CoA + acetyl-CoA + H+ + H2O2 + NADH in the peroxisome. Fatty Acid Beta Xoidation (C14:1->C12:1), Peroxisomal, encoded by ACAA1 and EHHADH and HSD17B4 and ACOX1. PMID 10709653, 11296696, 11330072, 16766224.
- 3-methylcrotonyl-CoA + H2O => 3-Hydroxyisovaleryl Coenzyme A in the mitochondria. Fatty Acid Beta Oxidation (C5->C5Oh), Mitochondrial, no gene assigned. PMID 8582058.
- 3-Hydroxyisovaleryl Coenzyme A [mitochondria] <=> 3-Hydroxyisovaleryl Coenzyme A [cytosol]. Transport of 3-Hydroxyisovalerylcoa from Mitochondria into the Cytosol, encoded by DBI. PMID 20511713, 11859412, 16908521, 8001684.
- (6Z,9Z)-octadecadienoyl-CoA + CoA + FAD + H2O + NAD+ => acetyl-CoA + FADH2 + H+ + NADH + Trans7,10-Hexadecadienoyl Coenzyme A in the mitochondria. Fatty Acid Beta Oxidation Trans (C18:2->C16:2), Mitochondrial, encoded by ACADVL and HADHA and HADHB. PMID 20195903, 20490924, 17143551.
- FAD + H2O + Trans7,10-Hexadecadienoyl Coenzyme A => FADH2 + 3-Hydroxy Trans7,10-Hexadecadienoyl Coenzyme A in the mitochondria. Fatty Acid Beta Oxidation (C16:2->C16:2Oh), Mitochondrial, encoded by ACADVL and HADHA. PMID 21281499.
- 3-Hydroxy Trans7,10-Hexadecadienoyl Coenzyme A [mitochondria] <=> 3-Hydroxy Trans7,10-Hexadecadienoyl Coenzyme A [cytosol]. Transport of 3-Hydroxy Trans7, 10-Hexadecadienoylcoa from Mitochondria into Cytosol, encoded by DBI. PMID 20511713, 11859412, 16908521, 8001684.
- CoA + FAD + H2O + NAD+ + Trans7,10-Hexadecadienoyl Coenzyme A => acetyl-CoA + FADH2 + H+ + NADH + Trans5,8Tetradecadienoyl Coenzyme A in the mitochondria. Fatty Acid Beta Oxidation Trans (C16:2->C14:2), Mitochondrial, encoded by ACADVL and HADHA and HADHB. PMID 20195903, 20490924, 17143551.
- FAD + H2O + Trans5,8Tetradecadienoyl Coenzyme A => FADH2 + 3-Hydroxy Trans5,8Tetradecadienoyl Coenzyme A in the mitochondria. Fatty Acid Beta Oxidation (C14:2->C14:2Oh), Mitochondrial, encoded by ACADVL and HADHA. PMID 21281499.
- 3-Hydroxy Trans5,8Tetradecadienoyl Coenzyme A [mitochondria] <=> 3-Hydroxy Trans5,8Tetradecadienoyl Coenzyme A [cytosol]. Transport of 3-Hydroxytetradeca Dienoyl Coenzyme A from Mitochondria into Cytosol, encoded by DBI. PMID 20511713, 11859412, 16908521, 8001684.
- CoA + FAD + H2O + NAD+ + Trans5,8Tetradecadienoyl Coenzyme A => acetyl-CoA + FADH2 + H+ + NADH + Trans3,6Dodecadienoyl Coenzyme A in the mitochondria. Fatty Acid Beta Oxidation Trans (C14:2->C12:2), Mitochondrial, encoded by ACADVL and HADHA and HADHB. PMID 20195903, 20490924, 17143551.
- Trans3,6Dodecadienoyl Coenzyme A => Trans2,6Dodecadienoyl Coenzyme A in the mitochondria. Isomerization Trans (C12:2), Mitochondrial, encoded by ECI1. PMID 15351645.
- CoA + H2O + NAD+ + Trans2,6Dodecadienoyl Coenzyme A => acetyl-CoA + H+ + NADH + Trans4Decenoyl Coenzyme A in the mitochondria. Fatty Acid Beta Oxidation Trans (C12:2->C10:1), Mitochondrial, encoded by ECHS1 and HADH and ACAA2. PMID 20195903, 20490924, 17143551.
- FAD + Trans4Decenoyl Coenzyme A => FADH2 + Cis2Trans4Decadienoyl Coenzyme A in the mitochondria. Fatty Acid Beta Oxidation Trans (C10:1->C10:2), Mitochondrial, encoded by ACADM. PMID 15337167.
- H+ + NADPH + Cis2Trans4Decadienoyl Coenzyme A => NADP+ + trans-3-decenoyl-CoA in the mitochondria. Fatty Acid Beta Oxidation Trans (C10:2->C10:1), Mitochondrial, encoded by DECR1. PMID 7818482.
- H2O + Trans7,10-Hexadecadienoyl Coenzyme A => CoA + H+ + 7Z,10Z-Hexadecadienoic Acid in the mitochondria. Hydrolysis of Trans7, 10-Hexadecadienoylcoa to 7Z, 10Z-Hexadecadienoic Acid (EC 3.1.2.2), encoded by ACOT7 or ACOT8 or ACOT13 or ACOT2. PMID 11755680. Closed in the default model.
- glutaryl-CoA [mitochondria] <=> glutaryl-CoA [cytosol]. Transport of Glutaryl Coenzyme A from Mitochondria into Cytosol, encoded by DBI. PMID 20511713, 11859412, 16908521, 8001684.
- isovaleryl-CoA [mitochondria] => isovaleryl-CoA [cytosol]. Transport of Isovaleryl Coenzyme A from Mitochondria into Cytosol, encoded by DBI. PMID 20511713, 11859412, 16908521, 8001684.
- ATP [cytosol] + cis-vaccenic acid [extracellular] + CoA [cytosol] => AMP [cytosol] + PPi [cytosol] + 11-Octadecenoyl Coenzyme A [cytosol]. Uptake of Vaccenic Acid, encoded by SLC27A5 or SLC27A6 or SLC27A1 or SLC27A2 or SLC27A3 or SLC27A4. PMID 16868315, 17901542, 16357361, 17495600. Closed in the default model.
- 3-Hydroxy-Octadecenoyl Carnitine [cytosol] => 3-Hydroxy-Octadecenoyl Carnitine [extracellular]. Transport of 3-Hydroxy-Octadecenoyl Carnitine into Extra Cellular Space, no gene assigned. PMID 19720082. Closed in the default model.
- ATP + CoA + succinate => AMP + PPi + succinyl-CoA in the cytosol. Activation of Succinate, no gene assigned. PMID 16103133. Closed in the default model.
- tetradecenoylcarnitine(5) [cytosol] => tetradecenoylcarnitine(5) [extracellular]. Transport of Myristoyl Carnitine into Extra Cellular Space, no gene assigned. PMID 19720082. Closed in the default model.
- Tetradecenoyl Carnitine [cytosol] => Tetradecenoyl Carnitine [extracellular]. Transport of Tetradecenoyl Carnitine into Extra Cellular Space, no gene assigned. PMID 19720082. Closed in the default model.
- (11Z,14Z)-eicosadienoyl-CoA + H2O => CoA + H+ + Cis,Cis-11,14-Eicosadienoic Acid in the cytosol. Acylcoa Hydrolase, Cis, Cis-11, 14-Eicosadienoyl Coenzyme A (EC 3.1.2.2), no gene assigned.
- H2O + hexanoyl-CoA => CoA + H+ + Hexanoate (N-C6:0) in the cytosol. Acylcoa Hydrolase, Cytosolic (EC 3.1.2.2), no gene assigned. Closed in the default model.
- H2O + Tetradecadienoyl Coenzyme A => CoA + H+ + Cia-5,8, Tetradecadienoic Acid in the cytosol. Hydrolysis of Tetradecadienoyl Coenzyme A to Cis-5, 8-Tetradecadienoic Acid (EC 3.1.2.2), no gene assigned. Closed in the default model.
- H2O + Tetradecenoyl Coenzyme A (N-C14:1) => (9E)-tetradecenoic acid + CoA + H+ in the cytosol. Hydrolysis of Fatty Acyl Coenzyme A (14:1), encoded by ACOT1. Closed in the default model.
- H2O + hexanoyl-CoA => CoA + H+ + hexanoic acid in the cytosol. Formation of Hexanoic Acid, no gene assigned. PMID 8371066. Closed in the default model.
- H+ + hexanoic acid + NADPH + O2 => H2O + NADP+ + 5-Hydroxyhexanoic Acid in the cytosol. Formation of 5-Hydroxy-Hexanoate, no gene assigned. PMID 8371066. Closed in the default model.
- H+ + NADPH + O2 + octanoic acid => H2O + NADP+ + 7-Hydroxy-Octanoate in the cytosol. Formation of 7-Hydroxy-Octanoate, no gene assigned. PMID 8799296, 2094705. Closed in the default model.
- butyryl-CoA + CO2 => H+ + Ethylmalonyl Coenzyme A in the cytosol. Formation of Ethylmalonyl Coa, no gene assigned. PMID 500826, 8283379, 22133302, 8725270. Closed in the default model.
- H2O + Ethylmalonyl Coenzyme A => CoA + H+ + Ethylmalonic Acid in the cytosol. Formation of Ethylmalonic Acid, no gene assigned. PMID 500826, 8283379, 22133302, 8725270. Closed in the default model.
- Ethylmalonyl Coenzyme A => Methyl-Succinyl Coenzyme A in the cytosol. Formation of Methyl-Succinyl Coa (EC 1.1.1.27), no gene assigned. PMID 8799296, 2094705. Closed in the default model.
- H2O + Methyl-Succinyl Coenzyme A => CoA + H+ + Methyl-Succinate in the cytosol. Formation of Methyl-Succinate, no gene assigned. PMID 8799296, 2094705. Closed in the default model.
- FAD + heptadecanoyl-CoA => FADH2 + Trans-Delta-2-Heptadecanoyl Coenzyme A in the mitochondria. Dehydrogenation of Heptadecanoyl Coa (EC 1.3.8.8), encoded by ACADL. Closed in the default model.
- H2O + Trans-Delta-2-Heptadecanoyl Coenzyme A => CoA + H+ + Trans-Delta-2-Heptadecanoic Acid in the mitochondria. Hydrolysis of Heptadecenoyl Coa (EC 3.1.2.2), encoded by ACOT7 or ACOT8 or ACOT13 or ACOT2. PMID 11755680. Closed in the default model.
- H2O + trans,cis,cis-2,11,14-eicosatrienoyl-CoA => CoA + H+ + Trans,Cis,Cis-2,11,14-Eicosatrienoic Acid in the cytosol. Hydrolysis of Trans, Cis, Cis-2, 11, 14-Eicosatrienoyl Coenzyme A to Trans, Cis, Cis-2, 11, 14-Eicosatrienoic Acid (EC 3.1.2.2), encoded by ACOT7 or ACOT13 or ACOT11 or ACOT1. PMID 11755680. Closed in the default model.
- FADH2 + Electron Transfer Flavoprotein Oxidized => FAD + Electron Transfer Flavoprotein Reduced in the mitochondria. Electron Transfer Flavoprotein, encoded by ETFB and ETFA. PMID 3170610, 7601336.
- ubiquinone + Electron Transfer Flavoprotein Reduced => ubiquinol + Electron Transfer Flavoprotein Oxidized in the mitochondria. Electron Transfer Flavoprotein-Ubiquinone Oxidoreductase (EC 1.5.5.1), encoded by ETFDH. PMID 10444348, 12049629.
- H2O + phytanoyl-CoA => CoA + H+ + Phytanate in the peroxisome. Peroxisomal Acyl Coenzyme A Thioesterase, encoded by ACOT2. PMID 10944470.
- ATP + CoA + Phytanate => AMP + phytanoyl-CoA + PPi in the peroxisome. Fatty Acid Activation (C16Br), Peroxisomal, encoded by SLC27A2. PMID 11591435.
Boundary reactions, extracellular, both ways: Cis,Cis-11,14-Eicosadienoic Acid.